# Integrated stress response (ISR) signaling pathway - Stutzerimonas stutzeri 28a24
KEGG pathway pstt04156
Organism: Stutzerimonas stutzeri 28a24 (Prokaryotes > Bacteria > other Gammaproteobacteria > Stutzerimonas)
The steps and any description are KEGG's general ones. This genome's genes are matched to them by orthology.
Only part of this genome's gene assignments is listed here.
Class: Cellular Processes > Cell growth and death

## Genes
  dnaK (CH92_04595): molecular chaperone DnaK [K04043]
  groEL (CH92_16245): chaperonin GroEL [K04077; EC 5.6.1.7]
  CH92_08840: molecular chaperone HtpG [K04079]
  CH92_02710: tRNA Met [K14230]
  CH92_04670: tRNA Met [K14230]
  CH92_13465: tRNA Met [K14230]
  CH92_13470: tRNA Met [K14230]
  CH92_16520: tRNA Met [K14230]
